filtered-Reactions.tbl (DriesClose/Validation-PaRMMoSaHN): L-homocysteine biosynthesis
Organism: an organism or community that the file does not name
3 reactions and 3 genes.

reaction | equation | compartment | EC | gene rule | PMID
O-acetyl-L-homoserine:methanethiol 3-amino-3-carboxypropyltransferase | MTTL + O-Acetyl-L-homoserine => H+ + L-Methionine + Acetate | cytosol | 2.5.1.49 | BPNJPA_09045 or BPNJPA_14750 | -
O-acetyl-L-homoserine:hydrogen sulfide S-(3-amino-3-carboxypropyl)transferase | O-Acetyl-L-homoserine + H2S => Acetate + Homocysteine | cytosol | 2.5.1.49 | BPNJPA_09045 or BPNJPA_14750 | -
O3-acetyl-L-serine:thiosulfate 2-amino-2-carboxyethyltransferase (reducing, L-cysteine-forming) | O-Acetyl-L-serine + H2S2O3 + trdrd => H+ + Acetate + L-Cysteine + Sulfite + trdox | cytosol | 2.5.1.49 | BPNJPA_09045 or BPNJPA_09560 or BPNJPA_14750 | -